A KEGG organism pathway
Organism: Chlamydia trachomatis D/SotonD5 (Prokaryotes > Bacteria > Chlamydiota > Chlamydia)
The steps and any description are KEGG's general ones. This genome's genes are matched to them by orthology.

[Reactions]
* 3-Methyl-2-oxobutanoic acid => L-Valine. L-Valine + H2O + NAD+ <=> 3-Methyl-2-oxobutanoic acid + Ammonia + NADH + H+ (R01434, EC 1.4.1.9). Catalysed by leucine dehydrogenase: SOTOND5_00826.
* (S)-3-Methyl-2-oxopentanoic acid => L-Isoleucine. L-Isoleucine + NAD+ + H2O <=> (S)-3-Methyl-2-oxopentanoic acid + Ammonia + NADH + H+ (R02196, EC 1.4.1.9). Catalysed by leucine dehydrogenase: SOTOND5_00826.
* L-Leucine <=> 4-Methyl-2-oxopentanoate. L-Leucine + H2O + NAD+ <=> 4-Methyl-2-oxopentanoate + Ammonia + NADH + H+ (R01088, EC 1.4.1.9). Catalysed by leucine dehydrogenase: SOTOND5_00826.

The pathway described above: Valine, leucine and isoleucine biosynthesis - Chlamydia trachomatis D/SotonD5
KEGG pathway ctro00290
Class: Metabolism > Amino acid metabolism
